Francisella tularensis subsp. tularensis Schu 4 (ModelSEED/ProjectNotebooks): Ubiquinone and other terpenoid-quinone biosynthesis
Organism: Francisella tularensis subsp. tularensis SCHU S4
10 reactions and 8 genes.
The model file names no subsystems; reactions are grouped by the subsystem or pathway that their identifiers have in BiGG, VMH, KEGG or MetaCyc, so a group may be only a fragment of its pathway.

- Chorismate => 4-Hydroxybenzoate + Pyruvate in the cytosol. chorismate pyruvate-lyase (4-hydroxybenzoate-forming) (EC 4.1.3.40), encoded by GAP.
- 4-Hydroxybenzoate + Farnesylfarnesylgeraniol => PPi + 3-Octaprenyl-4-hydroxybenzoate in the cytosol. Hydroxybenzoate octaprenyltransferase (EC 2.5.1.-, 2.5.1.39), encoded by peg_369.
- H+ + 3-Octaprenyl-4-hydroxybenzoate => CO2 + 2-Octaprenylphenol in the cytosol. Octaprenyl-hydroxybenzoate decarboxylase (EC 4.1.1.-), encoded by INITIAL.
- H+ + NADPH + O2 + 2-Octaprenylphenol => H2O + 2-Octaprenyl-6-hydroxyphenol + NADP in the cytosol. rxn03394 (EC 1.14.13.-), encoded by peg_853.
- 2-Octaprenyl-6-hydroxyphenol + S-Adenosyl-L-methionine <=> S-Adenosyl-homocysteine + H+ + 2-Octaprenyl-6-methoxyphenol in the cytosol. 2-octaprenyl-6-hydroxyphenol methylase (EC 2.1.1.222), encoded by peg_892.
- 2-Octaprenyl-3-methyl-5-hydroxy-6-methoxy-1,4-benzoquinone + S-Adenosyl-L-methionine <=> Ubiquinone-8 + S-Adenosyl-homocysteine in the cytosol. 3-demethylubiquinone-9 3-o-methyltransferase (EC 2.1.1.64), encoded by peg_892.
- H+ + ATP + CoA + Succinylbenzoate => PPi + AMP + Succinylbenzoyl-CoA in the cytosol. O-Succinylbenzoate:CoA ligase (AMP-forming) (EC 6.2.1.26), encoded by peg_330.
- 2-Octaprenyl-6-methoxy-1,4-benzoquinone + S-Adenosyl-L-methionine => S-Adenosyl-homocysteine + H+ + 2-Octaprenyl-3-methyl-6-methoxy-1,4-benzoquinone in the cytosol. rxn03397 (EC 2.1.1.201), encoded by peg_851.
- NADPH + O2 + 2-Octaprenyl-3-methyl-6-methoxy-1,4-benzoquinone => H2O + NADP + 2-Octaprenyl-3-methyl-5-hydroxy-6-methoxy-1,4-benzoquinone in the cytosol. 2-Octaprenyl-3-methyl-6-methoxy-1,4-benzoquinone ,NADPH2:oxygen (EC 1.14.13.-), encoded by peg_47.
- Demethylphylloquinone + S-Adenosyl-L-methionine => Vitamin K1 + S-Adenosyl-homocysteine + H+ in the cytosol. rxn04674 (EC 2.1.1.163), encoded by peg_851.

Genes: GAP, peg_369, peg_47, peg_892, peg_330, peg_853, INITIAL, peg_851